One subsystem of ecModel_batch (SysBioChalmers/EnzymeConstrained_humanModels), a genome-scale metabolic model of Homo sapiens: 4 reactions and 9 genes.
The model file names no subsystems; reactions are grouped by the subsystem or pathway that their identifiers have in BiGG, VMH, KEGG or MetaCyc, so a group may be only a fragment of its pathway.

1. HMR_6396
   dehydroascorbic acid + H+ + NADPH → ascorbate + NADP+  (cytosol)
   Genes: GLRX2 or GLRX

2. (arm)
   D-glucurono-6,3-lactone + 2 H2O + NAD+ → pmet_HMR_8349  (cytosol)
   Genes: ALDH3A2 or ALDH2 or ALDH1B1 or ALDH9A1 or ALDH7A1

3. HMR_8345
   D-glucurono-6,3-lactone + H2O → glucuronate  (endoplasmic reticulum)

4. (reversible)
   glucuronate → D-glucurono-6,3-lactone + H2O  (endoplasmic reticulum)
   Genes: PCBD2 or PCBD1

Subsystem: Ascorbate and aldarate metabolism